Purine Nucleotide Cycle in Homo sapiens
Subsystem of S1SBMLmodel (Benjamin-Reyes-S/Microbiome_Knowledge_Graph_Use_Cases), a genome-scale metabolic model of Homo sapiens. It holds 3 reactions and 7 genes.

reaction | equation | compartment | EC | gene rule | PMID
AMPD1 AMP + H2O --> IMP + Ammonia | H2O + H + AMP → Ammonia + IMP | cytosol | 3.5.4.6, 3.5.4.17 | AMPD1 or AMPD2 or AMPD3 | -
ADSS GTP + IMP + L-Aspartate --> GDP + Orthophosphate + N6-(1,2-Dicarboxyethyl)-AMP | L-Aspartate + GTP + IMP → 2 H + Orthophosphate + GDP + N6-(1,2-Dicarboxyethyl)-AMP | cytosol | 6.3.4.4 | ADSS2 or ADSS1 | -
ADSL1 N6-(1,2-Dicarboxyethyl)-AMP --> Fumarate + AMP | N6-(1,2-Dicarboxyethyl)-AMP → AMP + Fumarate | cytosol | 4.3.2.2 | ADSL or TNRC6B | -

Genes: ADSL, TNRC6B, ADSS2, ADSS1, AMPD1, AMPD2, AMPD3